Cardiolipin Biosynthesis CL(18:3(6Z,9Z,12Z)/18:3(6Z,9Z,12Z)/18:3(6Z,9Z,12Z)/22:0) (SMP0082027, PW083043)

Organism: Arabidopsis thaliana
Category: Metabolic

Description:
Cardiolipin (CL) is an important component of the inner mitochondrial membrane, and it is essential for the optimal function of numerous enzymes that are involved in mitochondrial energy metabolism (Wikipedia). Cardiolipin biosynthesis occurs mainly in the mitochondria. All membrane-localized enzymes are coloured dark green in the image. First, dihydroxyacetone phosphate (or glycerone phosphate) from glycolysis is used by the chloroplastic enzyme glycerol-3-phosphate dehydrogenase [NAD(+)] to synthesize sn-glycerol 3-phosphate. Second, the mitochondrial enzyme glycerol-3-phosphate acyltransferase esterifies an acyl-group to the sn-1 position of sn-glycerol 3-phosphate to form 1-acyl-sn-glycerol 3-phosphate (lysophosphatidic acid or LPA). Third, the enzyme 1-acyl-sn-glycerol-3-phosphate acyltransferase converts LPA into phosphatidic acid (PA or 1,2-diacyl-sn-glycerol 3-phosphate) by esterifying an acyl-group to the sn-2 position of the glycerol backbone. PA is then transferred to the inner mitochondrial membrane to continue cardiolipin synthesis. Fourth, magnesium-dependent phosphatidate cytidylyltransferase catalyzes the conversion of PA into CDP-diacylglycerol. Fifth, CDP-diacylglycerol--glycerol-3-phosphate 3-phosphatidyltransferase synthesizes phosphatidylglycerophosphate (PGP). Sixth, phosphatidylglycerophosphatase and protein-tyrosine phosphatase dephosphorylates PGP to form phosphatidylglycerol (PG). Last, cardiolipin synthase catalyzes the synthesis of cardiolipin by transferring a phosphatidyl group from a second CDP-diacylglycerol to PG. It requires a divalent metal cation cofactor.

Steps:
1. NADH + Dihydroxyacetone phosphate + Hydrogen Ion => NAD + Glycerol 3-phosphate; catalyst: Glycerol-3-phosphate dehydrogenase [NAD(+)], chloroplastic (DHAPRD)
2. gamma-Linolenoyl-CoA + Glycerol 3-phosphate => Coenzyme A + LPA(18:3(6Z,9Z,12Z)/0:0); catalyst: glycerol-3-phosphate acyltransferase 1 (GPAT1)
3. LPA(18:3(6Z,9Z,12Z)/0:0) + gamma-Linolenoyl-CoA => Coenzyme A + PA(18:3(6Z,9Z,12Z)/18:3(6Z,9Z,12Z)); catalyst: 1-acyl-sn-glycerol-3-phosphate acyltransferase 3 (LPAT3)
4. Transport: PA(18:3(6Z,9Z,12Z)/18:3(6Z,9Z,12Z)) [Mitochondrial Outer Membrane] => PA(18:3(6Z,9Z,12Z)/18:3(6Z,9Z,12Z)) [Mitochondrial Inner Membrane]
5. Cytidine triphosphate + PA(18:3(6Z,9Z,12Z)/18:3(6Z,9Z,12Z)) => CDP-DG(18:3(6Z,9Z,12Z)/18:3(6Z,9Z,12Z)) + Pyrophosphate; catalyst: Phosphatidate cytidylyltransferase 1 (CDS1); EC 2.7.7.41
6. CDP-DG(18:3(6Z,9Z,12Z)/18:3(6Z,9Z,12Z)) + Glycerol 3-phosphate => Cytidine monophosphate + PGP(18:3(6Z,9Z,12Z)/18:3(6Z,9Z,12Z)); catalyst: CDP-diacylglycerol--glycerol-3-phosphate 3-phosphatidyltransferase 1, chloroplastic (PGP1); EC 2.7.8.5
7. Water + PGP(18:3(6Z,9Z,12Z)/18:3(6Z,9Z,12Z)) => PG(18:3(6Z,9Z,12Z)/18:3(6Z,9Z,12Z)) + Phosphate; catalyst: Putative dual specificity protein phosphatase DSP8 (AT2G35680)
8. PG(18:3(6Z,9Z,12Z)/18:3(6Z,9Z,12Z)) + CDP-DG(18:3(6Z,9Z,12Z)/22:0) => Cytidine monophosphate + CL(18:3(6Z,9Z,12Z)/18:3(6Z,9Z,12Z)/18:3(6Z,9Z,12Z)/22:0); catalyst: Cardiolipin synthase (CMP-forming), mitochondrial (CLS)

Linked pathways:
Glycolysis via Dihydroxyacetone phosphate

Proteins:
Cardiolipin synthase (CMP-forming), mitochondrial (CLS, Q93YW7); Phosphatidate cytidylyltransferase 1 (CDS1, O04928); 1-acyl-sn-glycerol-3-phosphate acyltransferase 3 (LPAT3, Q9SYC8); Putative dual specificity protein phosphatase DSP8 (AT2G35680, Q9ZQP1); glycerol-3-phosphate acyltransferase 1 (GPAT1, Q9SHJ5); CDP-diacylglycerol--glycerol-3-phosphate 3-phosphatidyltransferase 1, chloroplastic (PGP1, O80952); Glycerol-3-phosphate dehydrogenase [NAD(+)] 1, chloroplastic (DHAPRD, Q9SCX9)

Metabolites:
CDP-DG(18:3(6Z,9Z,12Z)/18:3(6Z,9Z,12Z)); CDP-DG(18:3(6Z,9Z,12Z)/22:0); CL(18:3(6Z,9Z,12Z)/18:3(6Z,9Z,12Z)/18:3(6Z,9Z,12Z)/22:0); Coenzyme A; Cytidine monophosphate; Cytidine triphosphate; Dihydroxyacetone phosphate; Glycerol 3-phosphate; Hydrogen Ion; LPA(18:3(6Z,9Z,12Z)/0:0); NAD; NADH; PA(18:3(6Z,9Z,12Z)/18:3(6Z,9Z,12Z)); PG(18:3(6Z,9Z,12Z)/18:3(6Z,9Z,12Z)); PGP(18:3(6Z,9Z,12Z)/18:3(6Z,9Z,12Z)); Phosphate; Pyrophosphate; Water; gamma-Linolenoyl-CoA